Lactobacillus salivarius strain An84 (Tjmoutinho/Lactobacillus): Galactose metabolism
Organism: Ligilactobacillus salivarius
12 reactions and 17 genes.
The model file names no subsystems; reactions are grouped by the subsystem or pathway that their identifiers have in BiGG, VMH, KEGG or MetaCyc, so a group may be only a fragment of its pathway.

1. UTP:D-Tagatose 6-phosphate 1-phosphotransferase, EC 2.7.1.11
   UTP + D-Tagatose 6-phosphate ⇌ UDP + H+ + D-Tagatose 1,6-biphosphate  (cytosol)
   Genes: 1624__SBML_DOTNSBML_DOT__peg_._277 or 1624__SBML_DOTNSBML_DOT__peg_._538

2. CTP:D-Tagatose 6-phosphate 1-phosphotransferase, EC 2.7.1.11
   CTP + D-Tagatose 6-phosphate ⇌ H+ + CDP + D-Tagatose 1,6-biphosphate  (cytosol)
   Genes: 1624__SBML_DOTNSBML_DOT__peg_._277 or 1624__SBML_DOTNSBML_DOT__peg_._538

3. ATP:D-tagatose-6-phosphate 1-phosphotransferase, EC 2.7.1.11, 2.7.1.144, 2.7.1.56
   ATP + D-Tagatose 6-phosphate ⇌ ADP + H+ + D-Tagatose 1,6-biphosphate  (cytosol)
   Genes: 1624__SBML_DOTNSBML_DOT__peg_._1028 or 1624__SBML_DOTNSBML_DOT__peg_._896 or (1624__SBML_DOTNSBML_DOT__peg_._277 or 1624__SBML_DOTNSBML_DOT__peg_._538) or 1624__SBML_DOTNSBML_DOT__peg_._912

4. ITP:D-Tagatose 6-phosphate 1-phosphotransferase, EC 2.7.1.11
   ITP + D-Tagatose 6-phosphate ⇌ H+ + IDP + D-Tagatose 1,6-biphosphate  (cytosol)
   Genes: 1624__SBML_DOTNSBML_DOT__peg_._277 or 1624__SBML_DOTNSBML_DOT__peg_._538

5. UDPglucose 4-epimerase, EC 5.1.3.2
   UDP-glucose ⇌ UDP-galactose  (cytosol)
   Genes: 1624__SBML_DOTNSBML_DOT__peg_._1756 or 1624__SBML_DOTNSBML_DOT__peg_._1757 or 1624__SBML_DOTNSBML_DOT__peg_._1758 or 1624__SBML_DOTNSBML_DOT__peg_._35 or 1624__SBML_DOTNSBML_DOT__peg_._911

6. UDP-D-galactopyranose furanomutase, EC 5.4.99.9
   UDP-galactose ⇌ UDP-D-galacto-1,4-furanose  (cytosol)
   Genes: 1624__SBML_DOTNSBML_DOT__peg_._1956

7. UTP:alpha-D-galactose-1-phosphate uridylyltransferase, EC 2.7.7.10
   UTP + D-Galactose 1-phosphate ⇌ PPi + UDP-galactose  (cytosol)
   Genes: 1624__SBML_DOTNSBML_DOT__peg_._334 or 1624__SBML_DOTNSBML_DOT__peg_._910

8. a-galactosidase (stachyose), EC 3.2.1.22
   H2O + Stachyose → Galactose + Melitose  (cytosol)
   Genes: 1624__SBML_DOTNSBML_DOT__peg_._1728 or 1624__SBML_DOTNSBML_DOT__peg_._1729 or 1624__SBML_DOTNSBML_DOT__peg_._1730 or 1624__SBML_DOTNSBML_DOT__peg_._909

9. melibiose galactohydrolase, EC 3.2.1.22
   H2O + Melibiose ⇌ D-Glucose + Galactose  (cytosol)
   Genes: 1624__SBML_DOTNSBML_DOT__peg_._1728 or 1624__SBML_DOTNSBML_DOT__peg_._1729 or 1624__SBML_DOTNSBML_DOT__peg_._1730 or 1624__SBML_DOTNSBML_DOT__peg_._909

10. ATP:D-galactose 1-phosphotransferase, EC 2.7.1.6
   ATP + Galactose ⇌ ADP + H+ + D-Galactose 1-phosphate  (cytosol)
   Genes: 1624__SBML_DOTNSBML_DOT__peg_._912

11. Raffinose galactohydrolase, EC 3.2.1.22
   H2O + Melitose → Sucrose + Galactose  (cytosol)
   Genes: 1624__SBML_DOTNSBML_DOT__peg_._1728 or 1624__SBML_DOTNSBML_DOT__peg_._1729 or 1624__SBML_DOTNSBML_DOT__peg_._1730 or 1624__SBML_DOTNSBML_DOT__peg_._909

12. rxn03838, EC 3.2.1.22
   H2O + Manninotriose → Galactose + Melibiose  (cytosol)
   Genes: 1624__SBML_DOTNSBML_DOT__peg_._1728 or 1624__SBML_DOTNSBML_DOT__peg_._1729 or 1624__SBML_DOTNSBML_DOT__peg_._1730 or 1624__SBML_DOTNSBML_DOT__peg_._909

Genes: 1624__SBML_DOTNSBML_DOT__peg_._277, 1624__SBML_DOTNSBML_DOT__peg_._538, 1624__SBML_DOTNSBML_DOT__peg_._1028, 1624__SBML_DOTNSBML_DOT__peg_._896, 1624__SBML_DOTNSBML_DOT__peg_._912, 1624__SBML_DOTNSBML_DOT__peg_._1756, 1624__SBML_DOTNSBML_DOT__peg_._1757, 1624__SBML_DOTNSBML_DOT__peg_._1758, 1624__SBML_DOTNSBML_DOT__peg_._35, 1624__SBML_DOTNSBML_DOT__peg_._911, 1624__SBML_DOTNSBML_DOT__peg_._1956, 1624__SBML_DOTNSBML_DOT__peg_._1728, 1624__SBML_DOTNSBML_DOT__peg_._1729, 1624__SBML_DOTNSBML_DOT__peg_._1730, 1624__SBML_DOTNSBML_DOT__peg_._909, 1624__SBML_DOTNSBML_DOT__peg_._334, 1624__SBML_DOTNSBML_DOT__peg_._910